Latilactobacillus_curvatus_ELA204033_testmultiplegenomes (TheMEMOLab/SalmonMicrobialGenomeAtlas_SMGA): Pyruvate metabolism
Organism: Latilactobacillus curvatus
6 reactions and 7 genes.
The model file names no subsystems; reactions are grouped by the subsystem or pathway that their identifiers have in BiGG, VMH, KEGG or MetaCyc, so a group may be only a fragment of its pathway.

reaction | equation | compartment | EC | gene rule | PMID
R_rxn00159: S malate NAD plus oxidoreductase decarboxylating | NAD+ + L-Malate -> Pyruvate + CO2 + NADH | cytosol | 1.1.1.38, 1.1.1.39 | Latilactobacillus_curvatus_ELA204033__testmultiplegenomes.RAST.CDS.1859 | -
R_rxn00152: Pyruvate oxygen 2 oxidoreductase phosphorylating | Phosphate + H+ + O2 + Pyruvate -> Hydrogen peroxide + CO2 + Acetyl phosphate | cytosol | 1.2.3.3 | Latilactobacillus_curvatus_ELA204033__testmultiplegenomes.RAST.CDS.1359 or Latilactobacillus_curvatus_ELA204033__testmultiplegenomes.RAST.CDS.883 | -
R_rxn00227: Acetyl phosphate phosphohydrolase | H2O + Acetyl phosphate -> Phosphate + H+ + Acetate | cytosol | 3.6.1.7 | Latilactobacillus_curvatus_ELA204033__testmultiplegenomes.RAST.CDS.157 | -
R_rxn00157: Acetyl CoA formate C acetyltransferase | Pyruvate + CoA -> Acetyl-CoA + Formate | cytosol | 2.3.1.54 | Latilactobacillus_curvatus_ELA204033__testmultiplegenomes.RAST.CDS.241 | -
R_rxn00500: Lactate NAD plus oxidoreductase | NAD+ + D-Lactate <-> H+ + Pyruvate + NADH | cytosol | 1.1.1.28 | Latilactobacillus_curvatus_ELA204033__testmultiplegenomes.RAST.CDS.1198 | -
R_rxn01834: S Lactoylglutathione methylglyoxal lyase isomerizing | lgt_S <-> Reduced glutathione + Methylglyoxal | cytosol | 4.4.1.5 | Latilactobacillus_curvatus_ELA204033__testmultiplegenomes.RAST.CDS.1680 | -

Genes: Latilactobacillus_curvatus_ELA204033__testmultiplegenomes.RAST.CDS.1359, Latilactobacillus_curvatus_ELA204033__testmultiplegenomes.RAST.CDS.883, Latilactobacillus_curvatus_ELA204033__testmultiplegenomes.RAST.CDS.241, Latilactobacillus_curvatus_ELA204033__testmultiplegenomes.RAST.CDS.1859, Latilactobacillus_curvatus_ELA204033__testmultiplegenomes.RAST.CDS.157, Latilactobacillus_curvatus_ELA204033__testmultiplegenomes.RAST.CDS.1198, Latilactobacillus_curvatus_ELA204033__testmultiplegenomes.RAST.CDS.1680